# Cardiolipin Biosynthesis CL(8:0/18:0/20:0/i-20:0) (SMP0239473)

Organism: Homo sapiens
Category: Metabolite Pathway / Metabolic

## Description
Cardiolipin (CL) is an important component of the inner mitochondrial membrane where it constitutes about 20% of the total lipid composition. It is essential for the optimal function of numerous enzymes that are involved in mitochondrial energy metabolism (Wikipedia). Cardiolipin biosynthesis occurs mainly in the mitochondria, but there also exists an alternative synthesis route for CDP-diacylglycerol that takes place in the endoplasmic reticulum. This second route may supplement this pathway. All membrane-localized enzymes are coloured dark green in the image. First, dihydroxyacetone phosphate (or glycerone phosphate) from glycolysis is used by the cytosolic enzyme glycerol-3-phosphate dehydrogenase [NAD(+)] to synthesize sn-glycerol 3-phosphate. Second, the mitochondrial outer membrane enzyme glycerol-3-phosphate acyltransferase esterifies an acyl-group to the sn-1 position of sn-glycerol 3-phosphate to form 1-acyl-sn-glycerol 3-phosphate (lysophosphatidic acid or LPA). Third, the enzyme 1-acyl-sn-glycerol-3-phosphate acyltransferase converts LPA into phosphatidic acid (PA or 1,2-diacyl-sn-glycerol 3-phosphate) by esterifying an acyl-group to the sn-2 position of the glycerol backbone. PA is then transferred to the inner mitochondrial membrane to continue cardiolipin synthesis. Fourth, magnesium-dependent phosphatidate cytidylyltransferase catalyzes the conversion of PA into CDP-diacylglycerol. Fifth, CDP-diacylglycerol--glycerol-3-phosphate 3-phosphatidyltransferase synthesizes phosphatidylglycerophosphate (PGP). Sixth, phosphatidylglycerophosphatase and protein-tyrosine phosphatase dephosphorylates PGP to form phosphatidylglycerol (PG). Last, cardiolipin synthase catalyzes the synthesis of cardiolipin by transferring a phosphatidyl group from a second CDP-diacylglycerol to PG. It requires a divalent metal cation cofactor.

## Reactions among these elements
1. Dihydroxyacetone phosphate + NADH => Glycerol 3-phosphate + NAD; catalysed by Glycerol-3-phosphate dehydrogenase [NAD(+)], cytoplasmic (GPD1)
2. Octanoyl-CoA + Glycerol 3-phosphate => Coenzyme A + LysoPA(8:0/0:0); catalysed by Glycerol-3-phosphate acyltransferase (GPAM)
3. LysoPA(8:0/0:0) + Stearoyl-CoA => Coenzyme A + PA(8:0/18:0); catalysed by 1-Acyl-sn-glycerol-3-phosphate acyltransferase epsilon

## Proteins
Glycerol-3-phosphate dehydrogenase [NAD(+)], cytoplasmic (GPD1, P21695); 1-Acyl-sn-glycerol-3-phosphate acyltransferase epsilon (AGPAT5, Q9NUQ2); Phosphatidate cytidylyltransferase 2 (CDS2, O95674); CDP-diacylglycerol--glycerol-3-phosphate 3-phosphatidyltransferase, mitochondrial (PGS1, Q32NB8); Phosphatidylglycerophosphatase and protein-tyrosine phosphatase 1 (PTPMT1, Q8WUK0); Cardiolipin synthase (CRLS1, Q9UJA2); Glycerol-3-phosphate acyltransferase

## Genes in the diagram
GPAM

## Metabolites
Coenzyme A; Cytidine monophosphate; Cytidine triphosphate; Dihydroxyacetone phosphate; Glycerol 3-phosphate; Hydrogen Ion; LysoPA(8:0/0:0); NAD; NADH; Octanoyl-CoA; PA(8:0/18:0); PG(16:0/16:0); Phosphate; Pyrophosphate; Stearoyl-CoA; Water

## References
PMID 16678169, PMID 21173190, PMID 22409430, PMID 16460752, PMID 24549054, PMID 7772607, PMID 14702039, PMID 17974005